Transport, Inner Membrane in Escherichia coli str. K-12 substr. MG1655 (part 1 of 2)
Subsystem of iJO1366_ENGINEERED (hscotthinton/COBRApy-based_Metabolic_Modeling_Course), a genome-scale metabolic model of Escherichia coli str. K-12 substr. MG1655. It holds 332 reactions and 248 genes.

- 1,2-Diacyl-sn-glycerol (didodecanoyl, n-C12:0) [periplasm] => 1,2-Diacyl-sn-glycerol (didodecanoyl, n-C12:0) [cytoplasm]. 1,2 diacylglycerol transport via flipping (periplasm to cytoplasm, n-C12:0), no gene assigned.
- 1,2-Diacyl-sn-glycerol (ditetradecanoyl, n-C14:0) [periplasm] => 1,2-Diacyl-sn-glycerol (ditetradecanoyl, n-C14:0) [cytoplasm]. 1,2 diacylglycerol transport via flipping (periplasm to cytoplasm, n-C14:0), no gene assigned.
- 1,2-Diacyl-sn-glycerol (ditetradec-7-enoyl, n-C14:1) [periplasm] => 1,2-Diacyl-sn-glycerol (ditetradec-7-enoyl, n-C14:1) [cytoplasm]. 1,2 diacylglycerol transport via flipping (periplasm to cytoplasm, n-C14:1), no gene assigned.
- 1,2-Diacyl-sn-glycerol (dihexadecanoyl, n-C16:0) [periplasm] => 1,2-Diacyl-sn-glycerol (dihexadecanoyl, n-C16:0) [cytoplasm]. 1,2 diacylglycerol transport via flipping (periplasm to cytoplasm, n-C16:0), no gene assigned.
- 1,2-Diacyl-sn-glycerol (dihexadec-9-enoyl, n-C16:1) [periplasm] => 1,2-Diacyl-sn-glycerol (dihexadec-9-enoyl, n-C16:1) [cytoplasm]. 1,2 diacylglycerol transport via flipping (periplasm to cytoplasm, n-C16:1), no gene assigned.
- 1,2-Diacyl-sn-glycerol (dioctadecanoyl, n-C18:0) [periplasm] => 1,2-Diacyl-sn-glycerol (dioctadecanoyl, n-C18:0) [cytoplasm]. 1,2 diacylglycerol transport via flipping (periplasm to cytoplasm, n-C18:0), no gene assigned.
- 1,2-Diacyl-sn-glycerol (dioctadec-11-enoyl, n-C18:1) [periplasm] => 1,2-Diacyl-sn-glycerol (dioctadec-11-enoyl, n-C18:1) [cytoplasm]. 1,2 diacylglycerol transport via flipping (periplasm to cytoplasm, n-C18:1), no gene assigned.
- (R)-Propane-1,2-diol [periplasm] <=> (R)-Propane-1,2-diol [cytoplasm]. (R)-Propane-1,2-diol facilitated transport (periplasm), no gene assigned.
- (S)-Propane-1,2-diol [periplasm] <=> (S)-Propane-1,2-diol [cytoplasm]. (S)-Propane-1,2-diol facilitated transport (periplasm), no gene assigned.
- 1,4-alpha-D-glucan [periplasm] + H2O [cytoplasm] + ATP [cytoplasm] => Phosphate [cytoplasm] + H+ [cytoplasm] + 1,4-alpha-D-glucan [cytoplasm] + ADP [cytoplasm]. 1,4-alpha-D-glucan transport via ABC system (periplasm), encoded by malE [b4034] and malF [b4033] and malG [b4032] and malK [b4035].
- 2,3-diaminopropionate [periplasm] + H+ [periplasm] => 2,3-diaminopropionate [cytoplasm] + H+ [cytoplasm]. 2,3-diaminopropionate transport in via proton symport, no gene assigned.
- 2-dodecanoyl-sn-glycerol 3-phosphate [periplasm] => 2-dodecanoyl-sn-glycerol 3-phosphate [cytoplasm]. 2-Acyl-sn-glycero-3-phosphatidate (n-C12:0) transporter via facilitated diffusion (periplasm), encoded by lplT [b2835].
- 2-tetradecanoyl-sn-glycerol 3-phosphate [periplasm] => 2-tetradecanoyl-sn-glycerol 3-phosphate [cytoplasm]. 2-Acyl-sn-glycero-3-phosphatidate (n-C14:0) transporter via facilitated diffusion (periplasm), encoded by lplT [b2835].
- 2-tetradec-7-enoyl-sn-glycerol 3-phosphate [periplasm] => 2-tetradec-7-enoyl-sn-glycerol 3-phosphate [cytoplasm]. 2-Acyl-sn-glycero-3-phosphatidate (n-C14:1) transporter via facilitated diffusion (periplasm), encoded by lplT [b2835].
- 2-hexadecanoyl-sn-glycerol 3-phosphate [periplasm] => 2-hexadecanoyl-sn-glycerol 3-phosphate [cytoplasm]. 2-Acyl-sn-glycero-3-phosphatidate (n-C16:0) transporter via facilitated diffusion (periplasm), encoded by lplT [b2835].
- 2-hexadec-9-enoyl-sn-glycerol 3-phosphate [periplasm] => 2-hexadec-9-enoyl-sn-glycerol 3-phosphate [cytoplasm]. 2-Acyl-sn-glycero-3-phosphatidate (n-C16:1) transporter via facilitated diffusion (periplasm), encoded by lplT [b2835].
- 2-octadecanoyl-sn-glycerol 3-phosphate [periplasm] => 2-octadecanoyl-sn-glycerol 3-phosphate [cytoplasm]. 2-Acyl-sn-glycero-3-phosphatidate (n-C18:0) transporter via facilitated diffusion (periplasm), encoded by lplT [b2835].
- 2-octadec-11-enoyl-sn-glycerol 3-phosphate [periplasm] => 2-octadec-11-enoyl-sn-glycerol 3-phosphate [cytoplasm]. 2-Acyl-sn-glycero-3-phosphatidate (n-C18:1) transporter via facilitated diffusion (periplasm), encoded by lplT [b2835].
- 2-Acyl-sn-glycero-3-phosphoethanolamine (n-C12:0) [periplasm] => 2-Acyl-sn-glycero-3-phosphoethanolamine (n-C12:0) [cytoplasm]. 2-Acyl-sn-glycero-3-phosphoethanolamine (n-C12:0) transporter via facilitated diffusion (periplasm), encoded by lplT [b2835].
- 2-Acyl-sn-glycero-3-phosphoethanolamine (n-C14:0) [periplasm] => 2-Acyl-sn-glycero-3-phosphoethanolamine (n-C14:0) [cytoplasm]. 2-Acyl-sn-glycero-3-phosphoethanolamine (n-C14:0) transporter via facilitated diffusion (periplasm), encoded by lplT [b2835].
- 2-Acyl-sn-glycero-3-phosphoethanolamine (n-C14:1) [periplasm] => 2-Acyl-sn-glycero-3-phosphoethanolamine (n-C14:1) [cytoplasm]. 2-Acyl-sn-glycero-3-phosphoethanolamine (n-C14:1) transporter via facilitated diffusion (periplasm), encoded by lplT [b2835].
- 2-Acyl-sn-glycero-3-phosphoethanolamine (n-C16:0) [periplasm] => 2-Acyl-sn-glycero-3-phosphoethanolamine (n-C16:0) [cytoplasm]. 2-Acyl-sn-glycero-3-phosphoethanolamine (n-C16:0) transporter via facilitated diffusion (periplasm), encoded by lplT [b2835].
- 2-Acyl-sn-glycero-3-phosphoethanolamine (n-C16:1) [periplasm] => 2-Acyl-sn-glycero-3-phosphoethanolamine (n-C16:1) [cytoplasm]. 2-Acyl-sn-glycero-3-phosphoethanolamine (n-C16:1) transporter via facilitated diffusion (periplasm), encoded by lplT [b2835].
- 2-Acyl-sn-glycero-3-phosphoethanolamine (n-C18:0) [periplasm] => 2-Acyl-sn-glycero-3-phosphoethanolamine (n-C18:0) [cytoplasm]. 2-Acyl-sn-glycero-3-phosphoethanolamine (n-C18:0) transporter via facilitated diffusion (periplasm), encoded by lplT [b2835].
- 2-Acyl-sn-glycero-3-phosphoethanolamine (n-C18:1) [periplasm] => 2-Acyl-sn-glycero-3-phosphoethanolamine (n-C18:1) [cytoplasm]. 2-Acyl-sn-glycero-3-phosphoethanolamine (n-C18:1) transporter via facilitated diffusion (periplasm), encoded by lplT [b2835].
- 2-Acyl-sn-glycero-3-phosphoglycerol (n-C12:0) [periplasm] => 2-Acyl-sn-glycero-3-phosphoglycerol (n-C12:0) [cytoplasm]. 2-Acyl-sn-glycero-3-phosphoglycerol (n-C12:0) transporter via facilitated diffusion (periplasm), encoded by lplT [b2835].
- 2-Acyl-sn-glycero-3-phosphoglycerol (n-C14:0) [periplasm] => 2-Acyl-sn-glycero-3-phosphoglycerol (n-C14:0) [cytoplasm]. 2-Acyl-sn-glycero-3-phosphoglycerol (n-C14:0) transporter via facilitated diffusion (periplasm), encoded by lplT [b2835].
- 2-Acyl-sn-glycero-3-phosphoglycerol (n-C14:1) [periplasm] => 2-Acyl-sn-glycero-3-phosphoglycerol (n-C14:1) [cytoplasm]. 2-Acyl-sn-glycero-3-phosphoglycerol (n-C14:1) transporter via facilitated diffusion (periplasm), encoded by lplT [b2835].
- 2-Acyl-sn-glycero-3-phosphoglycerol (n-C16:0) [periplasm] => 2-Acyl-sn-glycero-3-phosphoglycerol (n-C16:0) [cytoplasm]. 2-Acyl-sn-glycero-3-phosphoglycerol (n-C16:0) transporter via facilitated diffusion (periplasm), encoded by lplT [b2835].
- 2-Acyl-sn-glycero-3-phosphoglycerol (n-C16:1) [periplasm] => 2-Acyl-sn-glycero-3-phosphoglycerol (n-C16:1) [cytoplasm]. 2-Acyl-sn-glycero-3-phosphoglycerol (n-C16:1) transporter via facilitated diffusion (periplasm), encoded by lplT [b2835].
- 2-Acyl-sn-glycero-3-phosphoglycerol (n-C18:0) [periplasm] => 2-Acyl-sn-glycero-3-phosphoglycerol (n-C18:0) [cytoplasm]. 2-Acyl-sn-glycero-3-phosphoglycerol (n-C18:0) transporter via facilitated diffusion (periplasm), encoded by lplT [b2835].
- 2-Acyl-sn-glycero-3-phosphoglycerol (n-C18:1) [periplasm] => 2-Acyl-sn-glycero-3-phosphoglycerol (n-C18:1) [cytoplasm]. 2-Acyl-sn-glycero-3-phosphoglycerol (n-C18:1) transporter via facilitated diffusion (periplasm), encoded by lplT [b2835].
- 3-Hydroxypropanoate [cytoplasm] + H+ [cytoplasm] => H+ [periplasm] + 3-Hydroxypropanoate [periplasm]. 3-hydroxypropionate transport via proton symport (periplasm), no gene assigned.
- H+ [periplasm] + 5-Dehydro-D-gluconate [periplasm] <=> 5-Dehydro-D-gluconate [cytoplasm] + H+ [cytoplasm]. 5-Dehydro-D-gluconate transport via proton symport, reversible (periplasm), encoded by idnT [b4265].
- H+ [cytoplasm] + 5-Methylthio-D-ribose [cytoplasm] => 5-Methylthio-D-ribose [periplasm] + H+ [periplasm]. 5-Methylthio-D-ribose transport via proton symport (periplasm), no gene assigned.
- Acetoacetate [periplasm] + H+ [periplasm] <=> Acetoacetate [cytoplasm] + H+ [cytoplasm]. acetoacetate transport via proton symport  (periplasm), encoded by atoE [b2223].
- Acetaldehyde [periplasm] <=> Acetaldehyde [cytoplasm]. acetaldehyde reversible transport (periplasm), spontaneous (no gene).
- Phosphoenolpyruvate [cytoplasm] + N-Acetyl-D-glucosamine [periplasm] => N-Acetyl-D-glucosamine 6-phosphate [cytoplasm] + Pyruvate [cytoplasm]. N-Acetyl-D-glucosamine transport via PEP:Pyr PTS  (periplasm), encoded by (crr [b2417] and ptsG [b1101] and ptsH [b2415] and ptsI [b2416]) or (nagE [b0679] and ptsH [b2415] and ptsI [b2416]).
- H+ [periplasm] + Pyruvate [periplasm] <=> H+ [cytoplasm] + Pyruvate [cytoplasm]. pyruvate reversible transport via proton symport (periplasm), no gene assigned.
- Phosphoenolpyruvate [cytoplasm] + N-Acetyl-D-mannosamine [periplasm] => N-Acetyl-D-mannosamine 6-phosphate [cytoplasm] + Pyruvate [cytoplasm]. N-acetyl-D-mannosamine transport via PTS  (periplasm), encoded by manX [b1817] and manY [b1818] and manZ [b1819] and ptsH [b2415] and ptsI [b2416].
- Phosphoenolpyruvate [cytoplasm] + N-Acetylmuramate [periplasm] => N-acetylmuramate 6-phosphate [cytoplasm] + Pyruvate [cytoplasm]. N-acetylmuramate transport via PEP:Pyr PTS (periplasm), encoded by crr [b2417] and murP [b2429] and ptsH [b2415] and ptsI [b2416].
- N-Acetylneuraminate [periplasm] + H+ [periplasm] => N-Acetylneuraminate [cytoplasm] + H+ [cytoplasm]. N-acetylneuraminate proton symport (periplasm), encoded by nanT [b3224].
- O-Acetyl-L-serine [cytoplasm] => O-Acetyl-L-serine [periplasm]. O-Acetyl-L-serine export via facilitated transport, encoded by eamB [b2578] or eamA [b1533].
- Acetate [periplasm] + H+ [periplasm] <=> H+ [cytoplasm] + Acetate [cytoplasm]. acetate reversible transport via proton symport (periplasm), no gene assigned.
- Sodium [periplasm] + Acetate [periplasm] => Sodium [cytoplasm] + Acetate [cytoplasm]. Na+/Acetate symport (periplasm), encoded by actP [b4067].
- H+ [periplasm] + Adenine [periplasm] <=> H+ [cytoplasm] + Adenine [cytoplasm]. adenine transport via proton symport (reversible) (periplasm), encoded by xanP [b3654] or adeP [b3714].
- Adenosine [periplasm] + H+ [periplasm] => Adenosine [cytoplasm] + H+ [cytoplasm]. adenosine transport in via proton symport (periplasm), encoded by nupG [b2964] or nupC [b2393].
- Adenosine [periplasm] + H+ [periplasm] <=> Adenosine [cytoplasm] + H+ [cytoplasm]. adenosine transport in via proton symport, reversible (periplasm), encoded by xapB [b2406].
- H2O [cytoplasm] + Adenosylcobalamin [periplasm] + ATP [cytoplasm] => Phosphate [cytoplasm] + H+ [cytoplasm] + ADP [cytoplasm] + Adenosylcobalamin [cytoplasm]. Adenosylcobalamin transport via ABC system (periplasm), encoded by btuC [b1711] and btuD [b1709] and btuF [b0158].
- H+ [periplasm] + 2-Oxoglutarate [periplasm] <=> 2-Oxoglutarate [cytoplasm] + H+ [cytoplasm]. 2-oxoglutarate reversible transport via symport (periplasm), encoded by kgtP [b2587].
- D-Alanyl-D-alanine [periplasm] + H2O [cytoplasm] + ATP [cytoplasm] => Phosphate [cytoplasm] + H+ [cytoplasm] + ADP [cytoplasm] + D-Alanyl-D-alanine [cytoplasm]. D-alanyl-D-alanine (DalaDala) transport via ABC system (periplasm), encoded by (ddpA [b1487] and ddpB [b1486] and ddpC [b1485] and ddpD [b1484] and ddpF [b1483]) or (dppA [b3544] and dppB [b3543] and dppC [b3542] and dppD [b3541] and dppF [b3540]).
- L-Alanine [periplasm] + H2O [cytoplasm] + ATP [cytoplasm] => L-Alanine [cytoplasm] + Phosphate [cytoplasm] + H+ [cytoplasm] + ADP [cytoplasm]. L-alanine transport via ABC system (periplasm), encoded by livF [b3454] and livG [b3455] and livH [b3457] and livJ [b3460] and livM [b3456].
- L-Alanine [periplasm] + H+ [periplasm] <=> L-Alanine [cytoplasm] + H+ [cytoplasm]. L-alanine reversible transport via proton symport (periplasm), no gene assigned.
- L-Alanine [periplasm] + H+ [periplasm] => L-Alanine [cytoplasm] + H+ [cytoplasm]. L-alanine transport in via proton symport (periplasm), encoded by cycA [b4208].
- L-Alanine [periplasm] + Sodium [periplasm] => Sodium [cytoplasm] + L-Alanine [cytoplasm]. L-alanine transport in via sodium symport (periplasm), encoded by yaaJ [b0007].
- Allantoin [periplasm] + H+ [periplasm] <=> H+ [cytoplasm] + Allantoin [cytoplasm]. allantoin transport in via proton symport (periplasm), encoded by allW [b0511].
- ATP [cytoplasm] + D-Allose [periplasm] + H2O [cytoplasm] => Phosphate [cytoplasm] + H+ [cytoplasm] + ADP [cytoplasm] + D-Allose [cytoplasm]. D-allose transport via ABC system (periplasm), encoded by alsA [b4087] and alsB [b4088] and alsC [b4086].
- ATP [cytoplasm] + H2O [cytoplasm] + Aerobactin [periplasm] => Aerobactin [cytoplasm] + Phosphate [cytoplasm] + H+ [cytoplasm] + ADP [cytoplasm]. aerobactin transport via ABC system (periplasm), encoded by fhuB [b0153] and fhuC [b0151] and fhuD [b0152].
- Arbutin [periplasm] + Phosphoenolpyruvate [cytoplasm] => Arbutin 6-phosphate [cytoplasm] + Pyruvate [cytoplasm]. arbutin transport via PEP:Pyr PTS (periplasm), encoded by (bglF [b3722] and ptsH [b2415] and ptsI [b2416]) or (ascF [b2715] and ptsH [b2415] and ptsI [b2416]).
- Phosphoenolpyruvate [cytoplasm] + L-Ascorbate [periplasm] => L-ascorbate-6-phosphate [cytoplasm] + Pyruvate [cytoplasm]. L-ascorbate transport via PEP:Pyr PTS (periplasm), encoded by ptsH [b2415] and ptsI [b2416] and ulaC [b4195] and ulaB [b4194] and ulaA [b4193].
- L-Asparagine [periplasm] + H2O [cytoplasm] + ATP [cytoplasm] => Phosphate [cytoplasm] + H+ [cytoplasm] + ADP [cytoplasm] + L-Asparagine [cytoplasm]. L-asparagine transport via ABC system (periplasm), no gene assigned.
- L-Asparagine [periplasm] + H+ [periplasm] <=> L-Asparagine [cytoplasm] + H+ [cytoplasm]. L-asparagine reversible transport via proton symport (periplasm), encoded by ansP [b1453].
- H2O [cytoplasm] + arsenite [cytoplasm] + ATP [cytoplasm] => Phosphate [cytoplasm] + arsenite [periplasm] + H+ [cytoplasm] + ADP [cytoplasm]. arsenite efflux via ATP hydrolysis (periplasm) (EC 3.6.3.16), encoded by arsB [b3502].
- H2O [cytoplasm] + L-Aspartate [periplasm] + ATP [cytoplasm] => Phosphate [cytoplasm] + H+ [cytoplasm] + ADP [cytoplasm] + L-Aspartate [cytoplasm]. L-aspartate transport via ABC system (periplasm) (EC 3.6.3.21), encoded by gltI [b0655] and gltJ [b0654] and gltK [b0653] and gltL [b0652].
- H+ [periplasm] + L-Aspartate [periplasm] <=> L-Aspartate [cytoplasm] + H+ [cytoplasm]. L-aspartate transport in via proton symport (periplasm) reversible, no gene assigned.
- L-Aspartate [periplasm] + 2 H+ [periplasm] => L-Aspartate [cytoplasm] + 2 H+ [cytoplasm]. Aspartate transport via proton symport (2 H) (periplasm), encoded by dctA [b3528].
- L-Aspartate [periplasm] + 3 H+ [periplasm] => L-Aspartate [cytoplasm] + 3 H+ [cytoplasm]. L-asparate transport via proton symport (3 H) (periplasm), encoded by dcuA [b4138] or dcuB [b4123].
- H+ [periplasm] + L-Aspartate [periplasm] => L-Aspartate [cytoplasm] + H+ [cytoplasm]. L-aspartate transport in via proton symport (periplasm), encoded by gltP [b4077].
- beta-Alanine [periplasm] + H+ [periplasm] => beta-Alanine [cytoplasm] + H+ [cytoplasm]. beta-alanine transport in via proton symport (periplasm), encoded by cycA [b4208].
- H+ [periplasm] + Biotin [periplasm] => Biotin [cytoplasm] + H+ [cytoplasm]. Biotin transport via proton symport (periplasm), no gene assigned.
- H2O [cytoplasm] + butanesulfonate [periplasm] + ATP [cytoplasm] => butanesulfonate [cytoplasm] + Phosphate [cytoplasm] + H+ [cytoplasm] + ADP [cytoplasm]. butanesulfonate transport via ABC system (periplasm), encoded by (ssuA [b0936] and ssuB [b0933] and ssuC [b0934]) or (tauA [b0365] and tauB [b0366] and tauC [b0367]).
- Butyrate (n-C4:0) [periplasm] + H+ [periplasm] <=> Butyrate (n-C4:0) [cytoplasm] + H+ [cytoplasm]. Butyrate transport via proton symport, reversible (periplasm), encoded by atoE [b2223].
- Cobinamide [periplasm] + ATP [cytoplasm] + H2O [cytoplasm] => Phosphate [cytoplasm] + H+ [cytoplasm] + ADP [cytoplasm] + Cobinamide [cytoplasm]. Cobinamide transport via ABC system (uptake, periplasm) (EC 3.6.3.33), encoded by btuC [b1711] and btuD [b1709] and btuF [b0158].
- Cob(I)alamin [periplasm] + H2O [cytoplasm] + ATP [cytoplasm] => Phosphate [cytoplasm] + H+ [cytoplasm] + ADP [cytoplasm] + Cob(I)alamin [cytoplasm]. Cob(1)alamin transport via ABC system (periplasm) (EC 3.6.3.33), encoded by btuC [b1711] and btuD [b1709] and btuF [b0158].
- Cys-Gly [periplasm] + H2O [cytoplasm] + ATP [cytoplasm] => Phosphate [cytoplasm] + H+ [cytoplasm] + ADP [cytoplasm] + Cys-Gly [cytoplasm]. L-Cysteinylglycine (Cys-Gly) transport via ABC system (periplasm), encoded by dppA [b3544] and dppB [b3543] and dppC [b3542] and dppD [b3541] and dppF [b3540].
- Choline [periplasm] + H2O [cytoplasm] + ATP [cytoplasm] => H+ [cytoplasm] + Phosphate [cytoplasm] + Choline [cytoplasm] + ADP [cytoplasm]. choline transport via ABC system (periplasm), encoded by yehW [b2128] and yehX [b2129] and yehY [b2130] and osmF [b2131].
- H+ [periplasm] + Choline [periplasm] => Choline [cytoplasm] + H+ [cytoplasm]. choline transport via proton symport (periplasm), encoded by betT [b0314] or yeaV [b1801].
- Phosphoenolpyruvate [cytoplasm] + N,N'-diacetylchitobiose [periplasm] => diacetylchitobiose-6-phosphate [cytoplasm] + Pyruvate [cytoplasm]. chitobiose transport via PEP:Pyr PTS (periplasm), encoded by ptsI [b2416].
- CO2 [periplasm] <=> CO2 [cytoplasm]. CO2 transporter via diffusion (periplasm), spontaneous (no gene).
- coprogen [periplasm] + ATP [cytoplasm] + H2O [cytoplasm] => coprogen [cytoplasm] + H+ [cytoplasm] + ADP [cytoplasm] + Phosphate [cytoplasm]. coprogen transport via ABC system (periplasm), encoded by fhuB [b0153] and fhuC [b0151] and fhuD [b0152].
- L-Carnitine [periplasm] + H2O [cytoplasm] + ATP [cytoplasm] => Phosphate [cytoplasm] + H+ [cytoplasm] + L-Carnitine [cytoplasm] + ADP [cytoplasm]. L-carnitine transport via ABC system (periplasm), encoded by proV [b2677] and proW [b2678] and proX [b2679].
- L-Carnitine [periplasm] + H+ [periplasm] <=> L-Carnitine [cytoplasm] + H+ [cytoplasm]. L-carnitine outward transport (H+ antiport), encoded by proP [b4111].
- gamma-butyrobetaine [cytoplasm] + L-Carnitine [periplasm] => L-Carnitine [cytoplasm] + gamma-butyrobetaine [periplasm]. Carnitine/butyrobetaine antiporter (periplasm), encoded by caiT [b0040].
- Cytosine [periplasm] + H+ [periplasm] => Cytosine [cytoplasm] + H+ [cytoplasm]. cytosine transport in via proton symport (periplasm), encoded by codB [b0336].
- crotonobetaine [periplasm] + H2O [cytoplasm] + ATP [cytoplasm] => crotonobetaine [cytoplasm] + Phosphate [cytoplasm] + H+ [cytoplasm] + ADP [cytoplasm]. crotonobetaine transport via ABC system (periplasm), encoded by proV [b2677] and proW [b2678] and proX [b2679].
- crotonobetaine [periplasm] + H+ [periplasm] <=> crotonobetaine [cytoplasm] + H+ [cytoplasm]. cronobetaine outward transport (H+ antiport), encoded by proP [b4111].
- Cyanate [periplasm] + H+ [periplasm] => H+ [cytoplasm] + Cyanate [cytoplasm]. Cyanate transport via proton symport (periplasm), encoded by cynX [b0341].
- H2O [cytoplasm] + D-Cysteine [periplasm] + ATP [cytoplasm] => D-Cysteine [cytoplasm] + Phosphate [cytoplasm] + H+ [cytoplasm] + ADP [cytoplasm]. D-cysteine uptake via ABC system (periplasm), no gene assigned.
- Cytidine [periplasm] + H+ [periplasm] => Cytidine [cytoplasm] + H+ [cytoplasm]. cytidine transport in via proton symport (periplasm), encoded by nupC [b2393] or nupG [b2964].
- Cytidine [periplasm] + H+ [periplasm] <=> Cytidine [cytoplasm] + H+ [cytoplasm]. cytidine transport in via proton symport, reversible (periplasm), encoded by xapB [b2406].
- H+ [periplasm] + D-Lactate [periplasm] <=> D-Lactate [cytoplasm] + H+ [cytoplasm]. D-lactate transport via proton symport (periplasm), encoded by lldP [b3603] or glcA [b2975].
- H+ [periplasm] + Deoxyadenosine [periplasm] => H+ [cytoplasm] + Deoxyadenosine [cytoplasm]. deoxyadenosine transport in via proton symport (periplasm), encoded by nupG [b2964] or nupC [b2393].
- H+ [periplasm] + D-Alanine [periplasm] => D-Alanine [cytoplasm] + H+ [cytoplasm]. D-alanine transport in via proton symport (periplasm), encoded by cycA [b4208].
- meso-2,6-Diaminoheptanedioate [periplasm] + H2O [cytoplasm] + ATP [cytoplasm] => meso-2,6-Diaminoheptanedioate [cytoplasm] + Phosphate [cytoplasm] + H+ [cytoplasm] + ADP [cytoplasm]. M-diaminopimelic acid ABC transport (periplasm), no gene assigned.
- H+ [periplasm] + Deoxycytidine [periplasm] => Deoxycytidine [cytoplasm] + H+ [cytoplasm]. deoxycytidine transport in via proton symport (periplasm), encoded by nupC [b2393] or nupG [b2964].
- 2-Dehydro-3-deoxy-D-gluconate [periplasm] + H+ [periplasm] <=> 2-Dehydro-3-deoxy-D-gluconate [cytoplasm] + H+ [cytoplasm]. 2-dehydro-3-deoxy-D-gluconate transport via proton symport, reversible (periplasm), encoded by kdgT [b3909].
- Deoxyguanosine [periplasm] + H+ [periplasm] => H+ [cytoplasm] + Deoxyguanosine [cytoplasm]. deoxyguanosine transport in via proton symport (periplasm), encoded by nupG [b2964].
- Dihydroxyacetone [periplasm] <=> Dihydroxyacetone [cytoplasm]. Dihydroxyacetone transport via facilitated diffusion (periplasm), no gene assigned.
- Deoxyinosine [periplasm] + H+ [periplasm] => H+ [cytoplasm] + Deoxyinosine [cytoplasm]. deoxyinosine transport in via proton symport (periplasm), encoded by nupG [b2964].
- Dimethyl sulfoxide [periplasm] <=> Dimethyl sulfoxide [cytoplasm]. Dimethyl sulfoxide transport via diffusion (periplasm), spontaneous (no gene).
- D-Serine [periplasm] + H+ [periplasm] => D-Serine [cytoplasm] + H+ [cytoplasm]. D-serine transport in via proton symport (periplasm), encoded by cycA [b4208].
- Deoxyuridine [periplasm] + H+ [periplasm] => Deoxyuridine [cytoplasm] + H+ [cytoplasm]. deoxyuridine transport in via proton symport (periplasm), encoded by nupG [b2964] or nupC [b2393].
- H+ [periplasm] + Ethanolamine [periplasm] => Ethanolamine [cytoplasm] + H+ [cytoplasm]. ethanolamine transport in via proton symport, no gene assigned.
- H2O [cytoplasm] + ethanesulfonate [periplasm] + ATP [cytoplasm] => ADP [cytoplasm] + Phosphate [cytoplasm] + H+ [cytoplasm] + ethanesulfonate [cytoplasm]. ethanesulfonate transport via ABC system (periplasm), encoded by ssuA [b0936] and ssuB [b0933] and ssuC [b0934].
- Ethanol [periplasm] <=> Ethanol [cytoplasm]. ethanol reversible transport via diffusion (periplasm), spontaneous (no gene).
- 2 Phosphate [cytoplasm] + D-Fructose 6-phosphate [periplasm] => D-Fructose 6-phosphate [cytoplasm] + 2 Phosphate [periplasm]. Fructose-6-phosphate transport via phosphate antiport (periplasm), encoded by uhpT [b3666].
- Formaldehyde [periplasm] <=> Formaldehyde [cytoplasm]. formaldehyde transport via diffusion (periplasm), spontaneous (no gene).
- Enterochelin [cytoplasm] + H+ [periplasm] => Enterochelin [periplasm] + H+ [cytoplasm]. enterochelin transport (secretion), encoded by entS [b0591].
- fructoselysine [periplasm] + H+ [periplasm] => fructoselysine [cytoplasm] + H+ [cytoplasm]. Fructoselysine transport via proton symport (periplasm), encoded by frlA [b3370].
- D-Fructuronate [periplasm] + H+ [periplasm] <=> D-Fructuronate [cytoplasm] + H+ [cytoplasm]. D-fructuronate transport via proton symport, reversible (periplasm), encoded by gntP [b4321].
- D-Fructose [periplasm] + Phosphoenolpyruvate [cytoplasm] => D-Fructose 6-phosphate [cytoplasm] + Pyruvate [cytoplasm]. Fructose transport via PEP:Pyr PTS (f6p generating) (periplasm), encoded by manX [b1817] and manY [b1818] and manZ [b1819] and ptsH [b2415] and ptsI [b2416].
- D-Fructose [periplasm] + Phosphoenolpyruvate [cytoplasm] => Pyruvate [cytoplasm] + D-Fructose 1-phosphate [cytoplasm]. D-fructose transport via PEP:Pyr PTS (periplasm), encoded by fruA [b2167] and fruB [b2169] and ptsH [b2415] and ptsI [b2416].
- L-Fucose [periplasm] + H+ [periplasm] <=> L-Fucose [cytoplasm] + H+ [cytoplasm]. L-fucose transport via proton symport (periplasm), encoded by fucP [b2801].
- Fumarate [periplasm] + 2 H+ [periplasm] => Fumarate [cytoplasm] + 2 H+ [cytoplasm]. Fumarate transport via proton symport (2 H) (periplasm), encoded by dctA [b3528].
- 3 H+ [periplasm] + Fumarate [periplasm] => Fumarate [cytoplasm] + 3 H+ [cytoplasm]. Fumarate transport via proton symport (3 H) (periplasm), encoded by dcuA [b4138] or dcuB [b4123] or dcuC [b0621].
- sn-Glycero-3-phosphocholine [periplasm] + H2O [cytoplasm] + ATP [cytoplasm] => sn-Glycero-3-phosphocholine [cytoplasm] + Phosphate [cytoplasm] + H+ [cytoplasm] + ADP [cytoplasm]. sn-glycerol-3-phosphocholine transport via ABC system (periplasm), encoded by ugpA [b3452] and ugpB [b3453] and ugpC [b3450] and ugpE [b3451].
- sn-Glycero-3-phosphoethanolamine [periplasm] + H2O [cytoplasm] + ATP [cytoplasm] => Phosphate [cytoplasm] + H+ [cytoplasm] + ADP [cytoplasm] + sn-Glycero-3-phosphoethanolamine [cytoplasm]. sn-glycerol-3-phosphoethanolamine transport via ABC system (periplasm), encoded by ugpA [b3452] and ugpB [b3453] and ugpC [b3450] and ugpE [b3451].
- Glycerophosphoglycerol [periplasm] + H2O [cytoplasm] + ATP [cytoplasm] => Phosphate [cytoplasm] + Glycerophosphoglycerol [cytoplasm] + H+ [cytoplasm] + ADP [cytoplasm]. sn-glycerol-3-phosphoglycerol transport via ABC system (periplasm), encoded by ugpA [b3452] and ugpB [b3453] and ugpC [b3450] and ugpE [b3451].
- sn-Glycero-3-phospho-1-inositol [periplasm] + H2O [cytoplasm] + ATP [cytoplasm] => sn-Glycero-3-phospho-1-inositol [cytoplasm] + H+ [cytoplasm] + ADP [cytoplasm] + Phosphate [cytoplasm]. sn-glycerol-3-phosphoethanolamine transport via ABC system (periplasm), encoded by ugpA [b3452] and ugpB [b3453] and ugpC [b3450] and ugpE [b3451].
- H2O [cytoplasm] + Glycerophosphoserine [periplasm] + ATP [cytoplasm] => Phosphate [cytoplasm] + H+ [cytoplasm] + Glycerophosphoserine [cytoplasm] + ADP [cytoplasm]. sn-glycerol-3-phosphoserine transport via ABC system (periplasm), encoded by ugpA [b3452] and ugpB [b3453] and ugpC [b3450] and ugpE [b3451].
- 2 Phosphate [cytoplasm] + D-Glucose 6-phosphate [periplasm] => D-Glucose 6-phosphate [cytoplasm] + 2 Phosphate [periplasm]. Glucose-6-phosphate transport via phosphate antiport (periplasm), encoded by uhpT [b3666].
- L-Galactonate [periplasm] + H+ [periplasm] => L-Galactonate [cytoplasm] + H+ [cytoplasm]. L-galactonate transport via proton symport (periplasm), encoded by lgoT [b4356].
- D-Galactonate [periplasm] + H+ [periplasm] => H+ [cytoplasm] + D-Galactonate [cytoplasm]. D-galactonate transport via proton symport (periplasm), encoded by dgoT [b3691].
- D-Galactarate [periplasm] + H+ [periplasm] <=> D-Galactarate [cytoplasm] + H+ [cytoplasm]. D-galactarte transport via proton symport, reversible (periplasm), encoded by gudP [b2789] or garP [b3127].
- Galactitol [periplasm] + Phosphoenolpyruvate [cytoplasm] => Galactitol 1-phosphate [cytoplasm] + Pyruvate [cytoplasm]. Galactitol transport via PEP:Pyr PTS (periplasm), encoded by gatA [b2094] and gatB [b2093] and gatC [b2092] and ptsH [b2415] and ptsI [b2416].
- D-Galacturonate [periplasm] + H+ [periplasm] <=> D-Galacturonate [cytoplasm] + H+ [cytoplasm]. D-galacturonate transport via proton symport, reversible (periplasm), encoded by exuT [b3093].
- D-Galactose [periplasm] + H2O [cytoplasm] + ATP [cytoplasm] => Phosphate [cytoplasm] + H+ [cytoplasm] + D-Galactose [cytoplasm] + ADP [cytoplasm]. D-galactose transport via ABC system (periplasm) (EC 3.6.3.17), encoded by (mglA [b2149] and mglB [b2150] and mglC [b2148]) or (yjfF [b4231] and ytfQ [b4227] and ytfR [b4485] and ytfT [b4230]).
- D-Galactose [periplasm] + H+ [periplasm] => H+ [cytoplasm] + D-Galactose [cytoplasm]. D-galactose transport in via proton symport (periplasm), encoded by galP [b2943].
- 2 Phosphate [cytoplasm] + D-Glucosamine 6-phosphate [periplasm] => D-Glucosamine 6-phosphate [cytoplasm] + 2 Phosphate [periplasm]. D-Glucosamine 6-phosphate transport via phosphate antiport (periplasm), encoded by uhpT [b3666].
- D-Glucosamine [periplasm] + Phosphoenolpyruvate [cytoplasm] => D-Glucosamine 6-phosphate [cytoplasm] + Pyruvate [cytoplasm]. D-glucosamine transport via PEP:Pyr PTS (periplasm), encoded by manX [b1817] and manY [b1818] and manZ [b1819] and ptsH [b2415] and ptsI [b2416].
- D-Gluconate [periplasm] + H+ [periplasm] <=> H+ [cytoplasm] + D-Gluconate [cytoplasm]. D-gluconate transport via proton symport, reversible (periplasm), encoded by gntP [b4321] or gntU [b4476] or gntT [b3415] or idnT [b4265].
- H+ [periplasm] + D-Glucarate [periplasm] <=> D-Glucarate [cytoplasm] + H+ [cytoplasm]. D-glucarate transport via proton symport, reversible (periplasm), encoded by garP [b3127] or gudP [b2789].
- D-Glucuronate [periplasm] + H+ [periplasm] <=> D-Glucuronate [cytoplasm] + H+ [cytoplasm]. D-glucuronate transport via proton symport, reversible (periplasm), encoded by kdgT [b3909] or exuT [b3093].
- H2O [cytoplasm] + D-Glucose [periplasm] + ATP [cytoplasm] => D-Glucose [cytoplasm] + Phosphate [cytoplasm] + H+ [cytoplasm] + ADP [cytoplasm]. D-glucose transport via ABC system (periplasm) (EC 3.6.3.17), encoded by mglA [b2149] and mglB [b2150] and mglC [b2148].
- Phosphoenolpyruvate [cytoplasm] + D-Glucose [periplasm] => D-Glucose 6-phosphate [cytoplasm] + Pyruvate [cytoplasm]. D-glucose transport via PEP:Pyr PTS (periplasm), encoded by (crr [b2417] and malX [b1621] and ptsH [b2415] and ptsI [b2416]) or (crr [b2417] and ptsG [b1101] and ptsH [b2415] and ptsI [b2416]) or (manX [b1817] and manY [b1818] and manZ [b1819] and ptsH [b2415] and ptsI [b2416]).
- D-Glucose [periplasm] + H+ [periplasm] => H+ [cytoplasm] + D-Glucose [cytoplasm]. D-glucose transport in via proton symport (periplasm), encoded by galP [b2943].
- L-Glutamine [periplasm] + H2O [cytoplasm] + ATP [cytoplasm] => L-Glutamine [cytoplasm] + Phosphate [cytoplasm] + H+ [cytoplasm] + ADP [cytoplasm]. L-glutamine transport via ABC system (periplasm) (EC 3.6.3.21), encoded by glnH [b0811] and glnP [b0810] and glnQ [b0809].
- H2O [cytoplasm] + L-Glutamate [periplasm] + ATP [cytoplasm] => Phosphate [cytoplasm] + H+ [cytoplasm] + ADP [cytoplasm] + L-Glutamate [cytoplasm]. L-glutamate transport via ABC system (periplasm) (EC 3.6.3.21), encoded by gltI [b0655] and gltJ [b0654] and gltK [b0653] and gltL [b0652].
- L-Glutamate [periplasm] + 4-Aminobutanoate [cytoplasm] <=> 4-Aminobutanoate [periplasm] + L-Glutamate [cytoplasm]. 4-aminobutyrate/glutamate antiport (periplasm), encoded by gadC [b1492].
- H+ [periplasm] + 4-Aminobutanoate [periplasm] => 4-Aminobutanoate [cytoplasm] + H+ [cytoplasm]. 4-aminobutyrate transport in via proton symport (periplasm), encoded by gabP [b2663].
- L-Glutamate [periplasm] + H+ [periplasm] <=> H+ [cytoplasm] + L-Glutamate [cytoplasm]. L-glutamate transport via proton symport, reversible (periplasm), encoded by gltP [b4077].
- L-Glutamate [periplasm] + Sodium [periplasm] => L-Glutamate [cytoplasm] + Sodium [cytoplasm]. Na+/glutamate symport (periplasm), encoded by gltS [b3653].
- D-Glyceraldehyde [periplasm] <=> D-Glyceraldehyde [cytoplasm]. Glyceraldehyde facilitated diffusion (periplasm), encoded by glpF [b3927].
- ATP [cytoplasm] + H2O [cytoplasm] + Glycine betaine [periplasm] => H+ [cytoplasm] + Phosphate [cytoplasm] + Glycine betaine [cytoplasm] + ADP [cytoplasm]. Glycine betaine transport via ABC system (periplasm), encoded by yehW [b2128] and yehX [b2129] and yehY [b2130] and osmF [b2131].
- H+ [periplasm] + Glycine betaine [periplasm] => H+ [cytoplasm] + Glycine betaine [cytoplasm]. Glycine betaine transport via proton symport (periplasm), encoded by yeaV [b1801] or proP [b4111].
- Glycerol 2-phosphate [periplasm] + H2O [cytoplasm] + ATP [cytoplasm] => Phosphate [cytoplasm] + H+ [cytoplasm] + Glycerol 2-phosphate [cytoplasm] + ADP [cytoplasm]. sn-Glycerol 2-phosphate transport via ABC system (periplasm), encoded by ugpA [b3452] and ugpB [b3453] and ugpC [b3450] and ugpE [b3451].
- Glycerol 3-phosphate [periplasm] + H2O [cytoplasm] + ATP [cytoplasm] => Phosphate [cytoplasm] + H+ [cytoplasm] + ADP [cytoplasm] + Glycerol 3-phosphate [cytoplasm]. sn-Glycerol 3-phosphate transport via ABC system (periplasm) (EC 3.6.3.20), encoded by ugpA [b3452] and ugpB [b3453] and ugpC [b3450] and ugpE [b3451].
- Phosphate [cytoplasm] + Glycerol 3-phosphate [periplasm] => Glycerol 3-phosphate [cytoplasm] + Phosphate [periplasm]. Glycerol-3-phosphate : phosphate antiporter (periplasm), encoded by glpT [b2240].
- (R)-Glycerate [periplasm] + H+ [periplasm] <=> (R)-Glycerate [cytoplasm] + H+ [cytoplasm]. D-glycerate transport via proton symport, reversible (periplasm), encoded by gudP [b2789] or garP [b3127].
- Glycolate [periplasm] + H+ [periplasm] <=> H+ [cytoplasm] + Glycolate [cytoplasm]. glycolate transport via proton symport, reversible (periplasm), encoded by lldP [b3603] or glcA [b2975].
- Glycolate [periplasm] + Sodium [periplasm] => Glycolate [cytoplasm] + Sodium [cytoplasm]. glycolate transport via sodium symport (periplasm), encoded by actP [b4067].
- Glycerol [cytoplasm] <=> Glycerol [periplasm]. glycerol transport via channel (periplasm), encoded by glpF [b3927] (can also be spontaneous).
- Glycine [periplasm] + H+ [periplasm] => Glycine [cytoplasm] + H+ [cytoplasm]. glycine transport in via proton symport (periplasm), encoded by cycA [b4208] or yeaV [b1801].
- Glycine [periplasm] + H+ [periplasm] <=> H+ [cytoplasm] + Glycine [cytoplasm]. glycine reversible transport via proton symport (periplasm), no gene assigned.
- Glycine [periplasm] + Sodium [periplasm] => Glycine [cytoplasm] + Sodium [cytoplasm]. glycine transport in via sodium symport (periplasm), encoded by yaaJ [b0007].
- Guanosine [periplasm] + H+ [periplasm] => Guanosine [cytoplasm] + H+ [cytoplasm]. guanosine transport in via proton symport (periplasm), encoded by nupG [b2964].
- H+ [periplasm] + Guanine [periplasm] => Guanine [cytoplasm] + H+ [cytoplasm]. guanine transport in via proton symport (periplasm), encoded by xanP [b3654].
- Guanine [periplasm] <=> Guanine [cytoplasm]. Guanine transport via diffusion (periplasm), no gene assigned.
- H2O [periplasm] <=> H2O [cytoplasm]. H2O transport via diffusion (periplasm), encoded by aqpZ [b0875] (can also be spontaneous).
- Hydrogen sulfide [cytoplasm] => Hydrogen sulfide [periplasm]. h2s transport (periplasm), spontaneous (no gene).
- H2 [periplasm] <=> H2 [cytoplasm]. hydrogen transport diffusion (periplasm), spontaneous (no gene).
- 3-hydroxycinnamic acid [periplasm] + H+ [periplasm] <=> 3-hydroxycinnamic acid [cytoplasm] + H+ [cytoplasm]. 3-hydroxycinnamic acid transport via proton symport, reversible (periplasm), encoded by mhpT [b0353].
- Hexanoate (n-C6:0) [periplasm] + H+ [periplasm] <=> H+ [cytoplasm] + Hexanoate (n-C6:0) [cytoplasm]. hexanoate transport via proton symport, reversible (periplasm), encoded by atoE [b2223].
- L-Histidine [periplasm] + H2O [cytoplasm] + ATP [cytoplasm] => L-Histidine [cytoplasm] + Phosphate [cytoplasm] + H+ [cytoplasm] + ADP [cytoplasm]. L-histidine transport via ABC system (periplasm) (EC 3.6.3.21), encoded by hisJ [b2309] and hisM [b2307] and hisP [b2306] and hisQ [b2308].
- L-Histidine [periplasm] + H+ [periplasm] <=> H+ [cytoplasm] + L-Histidine [cytoplasm]. L-histidine reversible transport via proton symport (periplasm), encoded by aroP [b0112].
- H+ [periplasm] + L-Homoserine [cytoplasm] => L-Homoserine [periplasm] + H+ [cytoplasm]. L-homoserineserine efflux via proton symport, encoded by rhtA [b0813] or rhtB [b3824].
- H+ [periplasm] + 3-(3-hydroxy-phenyl)propionate [periplasm] <=> 3-(3-hydroxy-phenyl)propionate [cytoplasm] + H+ [cytoplasm]. 3-(3-hydroxyphenyl)propionate transport via proton symport, reversible (periplasm), encoded by mhpT [b0353].
- Hypoxanthine [periplasm] <=> Hypoxanthine [cytoplasm]. Hypoxanthine transport (periplasm), no gene assigned.
- L-Idonate [periplasm] + H+ [periplasm] <=> H+ [cytoplasm] + L-Idonate [cytoplasm]. L-idonate transport via proton symport, reversible (periplasm) (EC 3.6.3), encoded by idnT [b4265].
- L-Isoleucine [periplasm] + ATP [cytoplasm] + H2O [cytoplasm] => Phosphate [cytoplasm] + H+ [cytoplasm] + ADP [cytoplasm] + L-Isoleucine [cytoplasm]. L-isoleucine transport via ABC system (periplasm), encoded by livF [b3454] and livG [b3455] and livH [b3457] and livJ [b3460] and livM [b3456].
- H+ [periplasm] + L-Isoleucine [periplasm] <=> H+ [cytoplasm] + L-Isoleucine [cytoplasm]. L-isoleucine reversible transport via proton symport (periplasm), encoded by brnQ [b0401].
- myo-Inositol [periplasm] + Sodium [periplasm] => Sodium [cytoplasm] + myo-Inositol [cytoplasm]. Na+/myo-inositol symporter (periplasm), encoded by yidK [b3679].